One subsystem of B_fragilis_HM_20 (behzadk/ParaGEM), a genome-scale metabolic model of an organism or community that the file does not name: 26 reactions and 15 genes.
The model file names no subsystems; reactions are grouped by the subsystem or pathway that their identifiers have in BiGG, VMH, KEGG or MetaCyc, so a group may be only a fragment of its pathway.

1. Calcium / sodium antiporter (1:1)
   Calcium [cytosol] + Sodium [periplasm] <-> Sodium [cytosol] + Calcium [periplasm]
   Genes: EFR55987_1

2. Chloride transport out via proton antiport (2:1) (periplasm)
   H+ [cytosol] + 2 Chloride [periplasm] -> 2 Chloride [cytosol] + H+ [periplasm]
   Genes: EFR51835_1 or EFR55251_1

3. Cobalt (Co+2) transport out via proton antiport (periplasm)
   Co2+ [cytosol] + H+ [periplasm] -> H+ [cytosol] + Co2+ [periplasm]
   Genes: EFR53556_1

4. Iron (II) transport via ABC system (periplasm)
   ATP [cytosol] + H2O [cytosol] + Fe2+ [periplasm] -> ADP [cytosol] + Fe2+ [cytosol] + H+ [cytosol] + Phosphate [cytosol]
   Genes: EFR55662_1

5. Fe-enterobactin transport via ABC system (periplasm), EC 3.6.3.34
   ATP [cytosol] + H2O [cytosol] + Fe-enterobactin [periplasm] -> ADP [cytosol] + Fe-enterobactin [cytosol] + H+ [cytosol] + Phosphate [cytosol]

6. Fe-enterobactin reduction (Fe(III)-unloading)
   2 Fe-enterobactin + Reduced FMN -> 2 Enterochelin + 2 Fe2+ + FMN + 2 H+  (cytosol)

7. Enterochelin transport (secretion periplasm)
   Enterochelin [periplasm] + H+ [periplasm] -> H+ [cytosol] + Enterochelin [extracellular space]
   Genes: EFR53781_1

8. Magnesium (Mg+2) ABC transporter (ubtake, periplasm), EC 3.6.3.2
   ATP [cytosol] + H2O [cytosol] + Magnesium [periplasm] -> ADP [cytosol] + H+ [cytosol] + Magnesium [cytosol] + Phosphate [cytosol]
   Genes: EFR53576_1 or EFR54945_1

9. Magnesium (Mg+2) transport in/out via proton antiport (periplasm)
   2 H+ [cytosol] + Magnesium [periplasm] <-> Magnesium [cytosol] + 2 H+ [periplasm]

10. Manganese (Mn+2) transport out via proton antiport (periplasm)
   Mn2+ [cytosol] + H+ [periplasm] -> H+ [cytosol] + Mn2+ [periplasm]
   Genes: EFR53556_1

11. Nitrious oxide transport (diffusion)
   Nitrous oxide [periplasm] <-> Nitrous oxide [cytosol]
   Genes: none (spontaneous)

12. Sodium transport out via proton antiport (cytoplasm to periplasm)
   Sodium [cytosol] + H+ [periplasm] -> H+ [cytosol] + Sodium [periplasm]
   Genes: EFR51403_1 or EFR53894_1 or EFR54775_1

13. Ammonia reversible transport (periplasm)
   Ammonium [periplasm] <-> Ammonium [cytosol]
   Genes: none (spontaneous)

14. Nitrate transport in via nitrite antiport (periplasm)
   Nitrite [cytosol] + Nitrate [periplasm] -> Nitrate [cytosol] + Nitrite [periplasm]

15. Salmochelin S4 Fe III transport via ABC system periplasm
   ATP [cytosol] + H2O [cytosol] + Salmochelin-S4-Fe-III [periplasm] -> ADP [cytosol] + H+ [cytosol] + Phosphate [cytosol] + Salmochelin-S4-Fe-III [cytosol]

16. Salmochelin S4 Fe III reduction Fe III unloading
   Reduced FMN + 2 Salmochelin-S4-Fe-III -> 2 Fe2+ + FMN + 2 H+ + 2 Salmochelin-S4  (cytosol)

17. Salmochelin S4 transport secretion periplasm
   H+ [periplasm] + Salmochelin-S4 [periplasm] -> H+ [cytosol] + Salmochelin-S4 [extracellular space]

18. Sulfate transport in via proton symport (periplasm to cytoplasm)
   H+ [periplasm] + Sulfate [periplasm] -> H+ [cytosol] + Sulfate [cytosol]

19. Zinc (Zn+2) ABC transporter, efflux (periplasm), EC 3.6.3.5
   ATP [cytosol] + H2O [cytosol] + Zinc [cytosol] -> ADP [cytosol] + H+ [cytosol] + Phosphate [cytosol] + Zinc [periplasm]
   Genes: EFR51869_1

20. Zinc (Zn+2) transport out via proton antiport (periplasm)
   Zinc [cytosol] + H+ [periplasm] -> H+ [cytosol] + Zinc [periplasm]
   Genes: EFR53556_1

21. Cadmium (Cd+2) transport out via proton antiport (periplasm)
   Cadmium [cytosol] + H+ [periplasm] -> H+ [cytosol] + Cadmium [periplasm]
   Genes: EFR53556_1

22. Cadmium (+2) transport in via permease (no H+)
   Cadmium [periplasm] -> Cadmium [cytosol]

23. Potassium transport in via proton symport (periplasm)
   H+ [periplasm] + Potassium [periplasm] -> H+ [cytosol] + Potassium [cytosol]
   Genes: EFR51511_1

24. Potassium transport out via proton antiport (periplasm)
   Potassium [cytosol] + H+ [periplasm] -> H+ [cytosol] + Potassium [periplasm]
   Genes: EFR51403_1 or EFR51892_1 or EFR55884_1

25. Nickle (Ni+2) transport out via proton antiport (periplasm)
   Nickel [cytosol] + H+ [periplasm] -> H+ [cytosol] + Nickel [periplasm]
   Genes: EFR53556_1

26. Nickel transport via ABC system (uptake, periplasm), EC 3.6.3.24
   ATP [cytosol] + H2O [cytosol] + Nickel [periplasm] -> ADP [cytosol] + H+ [cytosol] + Nickel [cytosol] + Phosphate [cytosol]
   Genes: EFR53576_1

Subsystem: Inorganic Ion Transport and Metabolism